# Metabolic pathways - Rodentibacter haemolyticus (part 5 of 6)
KEGG pathway rhae01100
Organism: Rodentibacter haemolyticus (Prokaryotes > Bacteria > other Gammaproteobacteria > Rodentibacter)
Projected from a reference pathway through KEGG orthologs, so not all of it need apply to this organism.
Only part of this genome's gene assignments is listed here.

## Further reactions
- Guanosine 3'-diphosphate 5'-triphosphate <=> Guanosine 3',5'-bis(diphosphate). Guanosine 3'-diphosphate 5'-triphosphate + H2O <=> Guanosine 3',5'-bis(diphosphate) + Orthophosphate (R03409, EC 3.6.1.11, 3.6.1.40). Catalysed by exopolyphosphatase / guanosine-5'-triphosphate,3'-diphosphate pyrophosphatase: ppx (IHV77_06370).
- Guanosine 3',5'-bis(diphosphate) <=> GDP. Guanosine 3',5'-bis(diphosphate) + H2O <=> GDP + Diphosphate (R00336, EC 3.1.7.2). Catalysed by GTP diphosphokinase / guanosine-3',5'-bis(diphosphate) 3'-diphosphatase: spoT.
- GDP <=> GTP. GTP + Pyruvate <=> GDP + Phosphoenolpyruvate (R00430, EC 2.7.1.40). Catalysed by pyruvate kinase: pyk.
- GTP <=> 3',5'-Cyclic GMP. GTP <=> 3',5'-Cyclic GMP + Diphosphate (R00434, EC 4.6.1.1). Catalysed by adenylate cyclase, class 1: IHV77_04410.
- Guanine <=> GMP. GMP + Diphosphate <=> Guanine + 5-Phospho-alpha-D-ribose 1-diphosphate (R01229, EC 2.4.2.22, 2.4.2.8). Catalysed by hypoxanthine phosphoribosyltransferase: hpt (IHV77_10385); xanthine phosphoribosyltransferase: gpt (IHV77_06955).
- Xanthine <=> Xanthosine 5'-phosphate. Xanthosine 5'-phosphate + Diphosphate <=> Xanthine + 5-Phospho-alpha-D-ribose 1-diphosphate (R02142, EC 2.4.2.22, 2.4.2.8). Catalysed by hypoxanthine phosphoribosyltransferase: hpt; xanthine phosphoribosyltransferase: gpt.
- Xanthosine 5'-phosphate <=> Xanthosine. Xanthosine 5'-phosphate + H2O <=> Xanthosine + Orthophosphate (R02719, EC 3.1.3.5). Catalysed by 5'/3'-nucleotidase: surE; 5'-nucleotidase / UDP-sugar diphosphatase: IHV77_09670.
- Xanthosine <=> Xanthine. Xanthosine + Orthophosphate <=> Xanthine + alpha-D-Ribose 1-phosphate (R02297, EC 2.4.2.1). Catalysed by purine-nucleoside phosphorylase: deoD.
- dGTP <=> dGMP. dGTP + H2O <=> dGMP + Diphosphate (R01855, EC 3.6.1.-). Catalysed by XTP/dITP diphosphohydrolase: rdgB (IHV77_08900).
- dGTP <=> Deoxyguanosine. dGTP + H2O <=> Deoxyguanosine + Triphosphate (R01856, EC 3.1.5.1). Catalysed by dGTPase: IHV77_00035.
- Deoxyguanosine <=> dGMP. dGMP + H2O <=> Deoxyguanosine + Orthophosphate (R01968, EC 3.1.3.5, 3.1.3.89). Catalysed by 5'/3'-nucleotidase: surE; 5'-deoxynucleotidase: yfbR (IHV77_01245); 5'-nucleotidase / UDP-sugar diphosphatase: IHV77_09670.
- Deoxyguanosine <=> Guanine. Deoxyguanosine + Orthophosphate <=> Guanine + 2-Deoxy-D-ribose 1-phosphate (R01969, EC 2.4.2.1). Catalysed by purine-nucleoside phosphorylase: deoD.
- GTP <=> dGTP. GTP + Formate <=> dGTP + CO2 + H2O (R11633, EC 1.1.98.6). Catalysed by ribonucleoside-triphosphate reductase (formate): nrdD (IHV77_02025).
- Dihydrofolate <=> Folate. Dihydrofolate + NAD+ <=> Folate + NADH + H+ (R02235, EC 1.5.1.3). Catalysed by dihydrofolate reductase: folA.
- Folate <=> Tetrahydrofolate. Tetrahydrofolate + 2 NAD+ <=> Folate + 2 NADH + 2 H+ (R00937, EC 1.5.1.3). Catalysed by dihydrofolate reductase: folA.
- Tetrahydrofolate <=> 10-Formyltetrahydrofolate. 10-Formyltetrahydrofolate + H2O <=> Formate + Tetrahydrofolate (R00944, EC 3.5.1.10). Catalysed by formyltetrahydrofolate deformylase: purU (IHV77_01340).
- Folinic acid <=> 5,10-Methenyltetrahydrofolate. ATP + Folinic acid + H+ <=> ADP + Orthophosphate + 5,10-Methenyltetrahydrofolate (R02301, EC 6.3.3.2). Catalysed by 5-formyltetrahydrofolate cyclo-ligase: IHV77_04730.
- Tetrahydrofolate <=> 10-Formyltetrahydrofolate. L-Methionyl-tRNA + 10-Formyltetrahydrofolate <=> Tetrahydrofolate + N-Formylmethionyl-tRNA (R03940, EC 2.1.2.9). Catalysed by methionyl-tRNA formyltransferase: fmt (IHV77_06970).
- Tetrahydrofolate <=> 5,10-Methenyltetrahydrofolate. 5'-Phosphoribosylglycinamide + 5,10-Methenyltetrahydrofolate + H2O <=> 5'-Phosphoribosyl-N-formylglycinamide + Tetrahydrofolate (R04326, EC 2.1.2.2). Catalysed by phosphoribosylglycinamide formyltransferase 1: purN.
- Folate <=> Tetrahydrofolate. Tetrahydrofolate + 2 NADP+ <=> Folate + 2 NADPH + 2 H+ (R00940, EC 1.5.1.3). Catalysed by dihydrofolate reductase: folA.
- Dihydrofolate <=> Folate. Dihydrofolate + NADP+ <=> Folate + NADPH + H+ (R02236, EC 1.5.1.3). Catalysed by dihydrofolate reductase: folA.
- Thiosulfate <=> Sulfite. Thiosulfate + Cyanide ion <=> Sulfite + Thiocyanate (R01931, EC 2.8.1.1). Catalysed by thiosulfate sulfurtransferase: glpE (IHV77_07120).
- P1,P4-Bis(5'-adenosyl)tetraphosphate <=> ADP. P1,P4-Bis(5'-adenosyl)tetraphosphate + H2O <=> 2 ADP (R00125, EC 3.6.1.41). Catalysed by bis(5'-nucleosyl)-tetraphosphatase (symmetrical): apaH (IHV77_08135).
- AMP <=> Adenine. AMP + H2O <=> Adenine + D-Ribose 5-phosphate (R00182, EC 3.2.2.4). Catalysed by pyrimidine/purine-5'-nucleotide nucleosidase: IHV77_11810.
- Adenosine <=> Adenine. Adenosine + Orthophosphate <=> Adenine + alpha-D-Ribose 1-phosphate (R01561, EC 2.4.2.1). Catalysed by purine-nucleoside phosphorylase: deoD; purine-nucleoside/S-methyl-5'-thioadenosine phosphorylase / adenosine deaminase: pgeF.
- AMP <=> Adenine. AMP + Diphosphate <=> Adenine + 5-Phospho-alpha-D-ribose 1-diphosphate (R00190, EC 2.4.2.7). Catalysed by adenine phosphoribosyltransferase: apt (IHV77_03200).
- ATP <=> AMP. ATP + H2O <=> AMP + Diphosphate (R00087, EC 3.6.1.9). Catalysed by nucleoside triphosphate diphosphatase: mazG.
- ATP <=> 3',5'-Cyclic AMP. ATP <=> 3',5'-Cyclic AMP + Diphosphate (R00089, EC 4.6.1.1). Catalysed by adenylate cyclase, class 1: IHV77_04410.
- 3',5'-Cyclic AMP <=> AMP. 3',5'-Cyclic AMP + H2O <=> AMP (R00191, EC 3.1.4.53). Catalysed by 3',5'-cyclic-AMP phosphodiesterase: cpdA (IHV77_01985).
- dATP <=> dADP. dATP + Pyruvate <=> dADP + Phosphoenolpyruvate (R01138, EC 2.7.1.40). Catalysed by pyruvate kinase: pyk.
- dADP <=> dAMP. ATP + dAMP <=> ADP + dADP (R01547, EC 2.7.4.3). Catalysed by adenylate kinase: adk.
- dAMP <=> Deoxyadenosine. dAMP + H2O <=> Deoxyadenosine + Orthophosphate (R02088, EC 3.1.3.5, 3.1.3.89). Catalysed by 5'/3'-nucleotidase: surE; 5'-deoxynucleotidase: yfbR; 5'-nucleotidase / UDP-sugar diphosphatase: IHV77_09670.
- Deoxyadenosine <=> Adenine. Deoxyadenosine + Orthophosphate <=> Adenine + 2-Deoxy-D-ribose 1-phosphate (R02557, EC 2.4.2.1). Catalysed by purine-nucleoside phosphorylase: deoD.
- ATP <=> dATP. ATP + Formate <=> dATP + CO2 + H2O (R11634, EC 1.1.98.6). Catalysed by ribonucleoside-triphosphate reductase (formate): nrdD.
- Dimethyl sulfide <=> Dimethyl sulfoxide. Dimethyl sulfide + Menaquinone + H2O <=> Dimethyl sulfoxide + Menaquinol (R09501, EC 1.8.5.3). Catalysed by anaerobic dimethyl sulfoxide reductase subunit A: IHV77_04250; anaerobic dimethyl sulfoxide reductase subunit B: dmsB (IHV77_04255).
- 1-(5'-Phosphoribosyl)-5-amino-4-imidazolecarboxamide <=> 5-Amino-4-imidazolecarboxyamide. 1-(5'-Phosphoribosyl)-5-amino-4-imidazolecarboxamide + Diphosphate <=> 5-Amino-4-imidazolecarboxyamide + 5-Phospho-alpha-D-ribose 1-diphosphate (R04378, EC 2.4.2.7). Catalysed by adenine phosphoribosyltransferase: apt.
- Hypoxanthine <=> Deoxyinosine. Deoxyinosine + Orthophosphate <=> Hypoxanthine + 2-Deoxy-D-ribose 1-phosphate (R02748, EC 2.4.2.1). Catalysed by purine-nucleoside phosphorylase: deoD.
- IMP <=> Hypoxanthine. IMP + Diphosphate <=> Hypoxanthine + 5-Phospho-alpha-D-ribose 1-diphosphate (R01132, EC 2.4.2.8). Catalysed by hypoxanthine phosphoribosyltransferase: hpt.
- Dimethylallyl diphosphate <=> tRNA containing 6-isopentenyladenosine. Dimethylallyl diphosphate + tRNA adenine <=> Diphosphate + tRNA containing 6-isopentenyladenosine (R01122, EC 2.5.1.75). Catalysed by tRNA dimethylallyltransferase: miaA (IHV77_03085).
- 3-Methyl-2-oxobutanoic acid <=> L-Valine. L-Valine + Pyruvate <=> 3-Methyl-2-oxobutanoic acid + L-Alanine (R01215, EC 2.6.1.66). Catalysed by alanine-synthesizing transaminase: IHV77_03445.
- 2-Oxobutanoate <=> Propanoyl-CoA. 2-Oxobutanoate + CoA <=> Propanoyl-CoA + Formate (R06987, EC 2.3.1.54). Catalysed by formate C-acetyltransferase: pflB.
- alpha-D-Glucose <=> D-Fructose (R00878, EC 5.3.1.5). Catalysed by xylose isomerase: xylA (IHV77_04530).
- D-Fructose <=> D-Fructose 6-phosphate. ATP + D-Fructose <=> ADP + D-Fructose 6-phosphate (R00760, EC 2.7.1.4). Catalysed by fructokinase: IHV77_11000.
- D-Fructose 1-phosphate <=> Glycerone phosphate. D-Fructose 1-phosphate <=> Glycerone phosphate + D-Glyceraldehyde (R02568, EC 4.1.2.13). Catalysed by fructose-bisphosphate aldolase, class II: fbaA.
- D-Fructose 1-phosphate <=> D-Fructose 1,6-bisphosphate. ATP + D-Fructose 1-phosphate <=> ADP + D-Fructose 1,6-bisphosphate (R13203, EC 2.7.1.56). Catalysed by 1-phosphofructokinase: fruK (IHV77_06330).
- D-Mannose <=> D-Mannose 6-phosphate. Protein N(pi)-phospho-L-histidine + D-Mannose <=> Protein histidine + D-Mannose 6-phosphate (R02630, EC 2.7.1.191). Catalysed by mannose PTS system EIID component: manZ (IHV77_03820).
- D-Fructose <=> D-Fructose 1-phosphate. Protein N(pi)-phospho-L-histidine + D-Fructose <=> Protein histidine + D-Fructose 1-phosphate (R03232, EC 2.7.1.202). Catalysed by fructose PTS system EIIBC or EIIC component: IHV77_06335.
- alpha-D-Glucose <=> beta-D-Glucose (R01602, EC 5.1.3.3). Catalysed by aldose 1-epimerase: galM.
- alpha-D-Glucose 6-phosphate <=> alpha-D-Glucose. Protein N(pi)-phospho-L-histidine + D-Glucose <=> Protein histidine + alpha-D-Glucose 6-phosphate (R02738, EC 2.7.1.199). Catalysed by sugar PTS system EIIA component: crr (IHV77_03035); glucose PTS system EIICB or EIICBA component: IHV77_05830.
- CTP <=> CMP. CTP + H2O <=> CMP + Diphosphate (R00515, EC 3.6.1.9). Catalysed by nucleoside triphosphate diphosphatase: mazG.
- CMP <=> Cytosine. CMP + H2O <=> Cytosine + D-Ribose 5-phosphate (R00510, EC 3.2.2.10). Catalysed by pyrimidine/purine-5'-nucleotide nucleosidase: IHV77_11810.
- CMP <=> Cytidine. CMP + H2O <=> Cytidine + Orthophosphate (R00511, EC 3.1.3.5). Catalysed by 5'/3'-nucleotidase: surE; 5'-nucleotidase / UDP-sugar diphosphatase: IHV77_09670.
- Cytidine <=> Uridine. Cytidine + H2O <=> Uridine + Ammonia (R01878, EC 3.5.4.5). Catalysed by cytidine deaminase: cdd (IHV77_11250).
- CMP <=> Cytidine. ATP + Cytidine <=> ADP + CMP (R00513, EC 2.7.1.48). Catalysed by uridine kinase: udk (IHV77_02045).
- CMP <=> Cytidine. UTP + Cytidine <=> UDP + CMP (R00516). Catalysed by uridine kinase: udk.
- CMP <=> Cytidine. GTP + Cytidine <=> GDP + CMP (R00517, EC 2.7.1.48). Catalysed by uridine kinase: udk.
- CMP <=> Cytidine. dATP + Cytidine <=> dADP + CMP (R01548). Catalysed by uridine kinase: udk.
- CMP <=> Cytidine. dGTP + Cytidine <=> dGDP + CMP (R02091). Catalysed by uridine kinase: udk.
- CMP <=> Cytidine. dCTP + Cytidine <=> dCDP + CMP (R02371). Catalysed by uridine kinase: udk.
- CMP <=> Cytidine. dUTP + Cytidine <=> dUDP + CMP (R02372). Catalysed by uridine kinase: udk.
- CDP <=> CMP. ATP + CMP <=> ADP + CDP (R00512, EC 2.7.4.25). Catalysed by CMP/dCMP kinase: cmk (IHV77_10660).
- dCTP <=> dUTP. dCTP + H2O <=> dUTP + Ammonia (R02325, EC 3.5.4.13). Catalysed by dCTP deaminase: dcd (IHV77_02050).
- dUDP <=> dUMP. ATP + dUMP <=> ADP + dUDP (R02098, EC 2.7.4.9). Catalysed by dTMP kinase: IHV77_06295.
- dUTP <=> UTP. UTP + Formate <=> dUTP + CO2 + H2O (R11635, EC 1.1.98.6). Catalysed by ribonucleoside-triphosphate reductase (formate): nrdD.
- CTP <=> dCTP. CTP + Formate <=> dCTP + CO2 + H2O (R11636, EC 1.1.98.6). Catalysed by ribonucleoside-triphosphate reductase (formate): nrdD.
- Glutaconyl-1-CoA <=> Crotonoyl-CoA. Glutaconyl-1-CoA <=> Crotonoyl-CoA + CO2 (R03028, EC 1.3.8.6, 7.2.4.5). Catalysed by carboxybiotin decarboxylase: IHV77_05760.
- L-Serine <=> Dehydroalanine. L-Serine <=> Dehydroalanine + H2O (R00590, EC 4.3.1.17). Catalysed by L-serine dehydratase: IHV77_03310.
- L-Serine <=> 5,10-Methylenetetrahydromethanopterin. L-Serine + 5,6,7,8-Tetrahydromethanopterin <=> 5,10-Methylenetetrahydromethanopterin + Glycine + H2O (R09099, EC 2.1.2.1). Catalysed by glycine hydroxymethyltransferase: IHV77_05410.
- Chitobiose <=> N-Acetyl-D-glucosamine. Chitobiose + H2O <=> 2 N-Acetyl-D-glucosamine (R00022, EC 3.2.1.52). Catalysed by beta-N-acetylhexosaminidase: IHV77_05795, nagZ (IHV77_10230).
- Uroporphyrinogen I <=> Coproporphyrinogen I. Uroporphyrinogen I <=> Coproporphyrinogen I + 4 CO2 (R04972, EC 4.1.1.37). Catalysed by uroporphyrinogen decarboxylase: hemE.
- Hydroxyproline <=> L-1-Pyrroline-3-hydroxy-5-carboxylate. Hydroxyproline + NAD+ <=> L-1-Pyrroline-3-hydroxy-5-carboxylate + NADH + H+ (R03291, EC 1.5.1.2). Catalysed by pyrroline-5-carboxylate reductase: IHV77_04280.
- Hydroxyproline <=> L-1-Pyrroline-3-hydroxy-5-carboxylate. Hydroxyproline + NADP+ <=> L-1-Pyrroline-3-hydroxy-5-carboxylate + NADPH + H+ (R03293, EC 1.5.1.2). Catalysed by pyrroline-5-carboxylate reductase: IHV77_04280.
- UMP <=> UTP. UTP + H2O <=> UMP + Diphosphate (R00662, EC 3.6.1.9). Catalysed by nucleoside triphosphate diphosphatase: mazG.
- UMP <=> Uridine. UMP + H2O <=> Uridine + Orthophosphate (R00963, EC 3.1.3.5). Catalysed by 5'/3'-nucleotidase: surE; 5'-nucleotidase / UDP-sugar diphosphatase: IHV77_09670.
- UMP <=> Uracil. UMP + Diphosphate <=> Uracil + 5-Phospho-alpha-D-ribose 1-diphosphate (R00966, EC 2.4.2.9). Catalysed by uracil phosphoribosyltransferase: upp (IHV77_03925); pyrimidine operon attenuation protein / uracil phosphoribosyltransferase: pyrR (IHV77_06280).
- UMP <=> Uridine. UTP + Uridine <=> UDP + UMP (R00967). Catalysed by uridine kinase: udk.
- UMP <=> Uridine. GTP + Uridine <=> GDP + UMP (R00968, EC 2.7.1.48). Catalysed by uridine kinase: udk.
- UMP <=> Uridine. ITP + Uridine <=> IDP + UMP (R00970). Catalysed by uridine kinase: udk.
- UMP <=> Uridine. dGTP + Uridine <=> dGDP + UMP (R01880). Catalysed by uridine kinase: udk.
- UMP <=> Uridine. dTTP + Uridine <=> dTDP + UMP (R02097). Catalysed by uridine kinase: udk.
- UMP <=> Uridine. dCTP + Uridine <=> dCDP + UMP (R02327). Catalysed by uridine kinase: udk.
- UMP <=> Uridine. dUTP + Uridine <=> dUDP + UMP (R02332). Catalysed by uridine kinase: udk.
- UMP <=> Uracil. UMP + H2O <=> Uracil + D-Ribose 5-phosphate (R12955, EC 3.2.2.10). Catalysed by pyrimidine/purine-5'-nucleotide nucleosidase: IHV77_11810.
- Riboflavin <=> FMN. FMN + H2O <=> Riboflavin + Orthophosphate (R00548, EC 3.1.3.102). Catalysed by FMN hydrolase / 5-amino-6-(5-phospho-D-ribitylamino)uracil phosphatase: IHV77_08545.
- Thiamin diphosphate <=> Thiamin monophosphate. Thiamin diphosphate + H2O <=> Thiamin monophosphate + Orthophosphate (R00615, EC 3.6.1.-). Catalysed by ribosome biogenesis GTPase / thiamine phosphate phosphatase: rsgA.
- Thiamin diphosphate <=> Thiamin triphosphate. Thiamin diphosphate + ADP <=> Thiamin triphosphate + AMP (R11319, EC 2.7.4.3). Catalysed by adenylate kinase: adk.
- Inositol 1-phosphate <=> myo-Inositol. Inositol 1-phosphate + H2O <=> myo-Inositol + Orthophosphate (R01185, EC 3.1.3.25). Catalysed by myo-inositol-1(or 4)-monophosphatase: suhB.
- myo-Inositol <=> 2,4,6/3,5-Pentahydroxycyclohexanone. myo-Inositol + NAD+ <=> 2,4,6/3,5-Pentahydroxycyclohexanone + NADH + H+ (R01183, EC 1.1.1.18). Catalysed by myo-inositol 2-dehydrogenase / D-chiro-inositol 1-dehydrogenase: iolG (IHV77_11580).
- 2,4,6/3,5-Pentahydroxycyclohexanone <=> 3D-3,5/4-Trihydroxycyclohexane-1,2-dione. 2,4,6/3,5-Pentahydroxycyclohexanone <=> 3D-3,5/4-Trihydroxycyclohexane-1,2-dione + H2O (R02782, EC 4.2.1.44). Catalysed by inosose dehydratase: iolE (IHV77_11585).
- 3D-3,5/4-Trihydroxycyclohexane-1,2-dione <=> 5-Deoxy-D-glucuronate. 3D-3,5/4-Trihydroxycyclohexane-1,2-dione + H2O <=> 5-Deoxy-D-glucuronate (R08603, EC 3.7.1.22). Catalysed by 3D-(3,5/4)-trihydroxycyclohexane-1,2-dione acylhydrolase (decyclizing): iolD (IHV77_11590).
- 5-Deoxy-D-glucuronate <=> 2-Deoxy-5-keto-D-gluconic acid (R08503, EC 5.3.1.30). Catalysed by 5-deoxy-glucuronate isomerase: iolB (IHV77_11630).
- Menaquinone <=> Menaquinol. Menaquinone + H+ + NADH <=> Menaquinol + NAD+ (R02964, EC 1.6.5.2). Catalysed by NAD(P)H dehydrogenase (quinone): IHV77_03625; NAD(P)H dehydrogenase (quinone): IHV77_06250, IHV77_09200.
- Links Ubiquinol and Ubiquinone. 2 Ubiquinol + Oxygen + 4 H+ <=> 2 Ubiquinone + 2 H2O + 4 H+ (R11325, EC 7.1.1.7). Catalysed by cytochrome bd ubiquinol oxidase subunit I: IHV77_09285; cytochrome bd ubiquinol oxidase subunit II: cydB (IHV77_09290).
- meso-2,6-Diaminoheptanedioate <=> UDP-N-acetylmuramoyl-L-alanyl-gamma-D-glutamyl-meso-2,6-diaminopimelate. ATP + UDP-N-acetylmuramoyl-L-alanyl-D-glutamate + meso-2,6-Diaminoheptanedioate <=> ADP + Orthophosphate + UDP-N-acetylmuramoyl-L-alanyl-gamma-D-glutamyl-meso-2,6-diaminopimelate (R02788, EC 6.3.2.13). Catalysed by UDP-N-acetylmuramoyl-L-alanyl-D-glutamate--2,6-diaminopimelate ligase: murE (IHV77_09610).
- UDP-N-acetylmuramoyl-L-alanyl-gamma-D-glutamyl-meso-2,6-diaminopimelate <=> UDP-N-acetylmuramoyl-L-alanyl-D-glutamyl-6-carboxy-L-lysyl-D-alanyl-D-alanine. ATP + UDP-N-acetylmuramoyl-L-alanyl-gamma-D-glutamyl-meso-2,6-diaminopimelate + D-Alanyl-D-alanine <=> ADP + Orthophosphate + UDP-N-acetylmuramoyl-L-alanyl-D-glutamyl-6-carboxy-L-lysyl-D-alanyl-D-alanine (R04617, EC 6.3.2.10). Catalysed by UDP-N-acetylmuramoyl-tripeptide--D-alanyl-D-alanine ligase: murF (IHV77_09615).
- UDP-N-acetylmuramoyl-L-alanyl-D-glutamyl-6-carboxy-L-lysyl-D-alanyl-D-alanine <=> Undecaprenyl-diphospho-N-acetylmuramoyl-L-alanyl-D-glutamyl-meso-2,6-diaminopimeloyl-D-alanyl-D-alanine. UDP-N-acetylmuramoyl-L-alanyl-D-glutamyl-6-carboxy-L-lysyl-D-alanyl-D-alanine + di-trans,poly-cis-Undecaprenyl phosphate <=> UMP + Undecaprenyl-diphospho-N-acetylmuramoyl-L-alanyl-D-glutamyl-meso-2,6-diaminopimeloyl-D-alanyl-D-alanine (R05630, EC 2.7.8.13). Catalysed by phospho-N-acetylmuramoyl-pentapeptide-transferase: mraY (IHV77_09620).
- Undecaprenyl-diphospho-N-acetylmuramoyl-L-alanyl-D-glutamyl-meso-2,6-diaminopimeloyl-D-alanyl-D-alanine <=> Undecaprenyl-diphospho-N-acetylmuramoyl-(N-acetylglucosamine)-L-alanyl-D-glutamyl-meso-2,6-diaminopimeloyl-D-alanyl-D-alanine. Undecaprenyl-diphospho-N-acetylmuramoyl-L-alanyl-D-glutamyl-meso-2,6-diaminopimeloyl-D-alanyl-D-alanine + UDP-N-acetyl-alpha-D-glucosamine <=> Undecaprenyl-diphospho-N-acetylmuramoyl-(N-acetylglucosamine)-L-alanyl-D-glutamyl-meso-2,6-diaminopimeloyl-D-alanyl-D-alanine + UDP (R05032, EC 2.4.1.227). Catalysed by UDP-N-acetylglucosamine--N-acetylmuramyl-(pentapeptide) pyrophosphoryl-undecaprenol N-acetylglucosamine transferase: murG (IHV77_09635).
- UDP-glucose <=> D-Glucose 1-phosphate. UDP-glucose + H2O <=> UMP + D-Glucose 1-phosphate (R00287, EC 3.6.1.9). Catalysed by nucleoside triphosphate diphosphatase: mazG.
- Sucrose <=> D-Glucose + D-Fructose. Sucrose + H2O <=> D-Fructose + D-Glucose (R00801, EC 3.2.1.26). Catalysed by beta-fructofuranosidase: IHV77_10990.
- D-Glucuronolactone <=> D-Glucarate. D-Glucuronolactone + NAD+ + 2 H2O <=> D-Glucarate + NADH + H+ (R02957, EC 1.2.1.3). Catalysed by aldehyde dehydrogenase (NAD+): IHV77_05130.
- 3-Dehydro-L-gulonate <=> (4R,5S)-4,5,6-Trihydroxy-2,3-dioxohexanoate. 3-Dehydro-L-gulonate + NAD+ <=> (4R,5S)-4,5,6-Trihydroxy-2,3-dioxohexanoate + NADH + H+ (R02637, EC 1.1.1.130). Catalysed by 3-dehydro-L-gulonate 2-dehydrogenase: yiaK (IHV77_10320).
- 3-Dehydro-L-gulonate <=> (4R,5S)-4,5,6-Trihydroxy-2,3-dioxohexanoate. 3-Dehydro-L-gulonate + NADP+ <=> (4R,5S)-4,5,6-Trihydroxy-2,3-dioxohexanoate + NADPH + H+ (R02639, EC 1.1.1.130). Catalysed by 3-dehydro-L-gulonate 2-dehydrogenase: yiaK.
- 3-Dehydro-L-gulonate <=> 3-Dehydro-L-gulonate 6-phosphate. 3-Dehydro-L-gulonate + ATP <=> 3-Dehydro-L-gulonate 6-phosphate + ADP (R07127, EC 2.7.1.53). Catalysed by L-xylulokinase: IHV77_07155, IHV77_10295.
- L-Xylulose <=> L-Xylulose 5-phosphate. ATP + L-Xylulose <=> ADP + L-Xylulose 5-phosphate (R01901, EC 2.7.1.53). Catalysed by L-xylulokinase: IHV77_07155, IHV77_10295.
- O-Succinyl-L-homoserine <=> 2-Oxobutanoate. O-Succinyl-L-homoserine + H2O <=> 2-Oxobutanoate + Succinate + Ammonia (R00999, EC 2.5.1.48). Catalysed by cystathionine gamma-synthase: IHV77_01825.
- O-Succinyl-L-homoserine <=> L-Homocysteine. O-Succinyl-L-homoserine + Hydrogen sulfide <=> L-Homocysteine + Succinate (R01288, EC 2.5.1.48). Catalysed by cystathionine gamma-synthase: IHV77_01825.
- Indole-3-acetaldehyde <=> Indole-3-acetate. Indole-3-acetaldehyde + NAD+ + H2O <=> Indole-3-acetate + NADH + H+ (R02678, EC 1.2.1.3). Catalysed by aldehyde dehydrogenase (NAD+): IHV77_05130.
- 3-Hydroxyanthranilate <=> Cinnavalininate. 2 3-Hydroxyanthranilate + 4 Oxygen <=> Cinnavalininate + 2 Superoxide + 2 Hydrogen peroxide + 2 H+ (R02670, EC 1.11.1.6). Catalysed by catalase: IHV77_11640.
- Nicotinate D-ribonucleotide <=> Deamino-NAD+. Deamino-NAD+ + H2O <=> AMP + Nicotinate D-ribonucleotide (R03004, EC 3.6.1.22, 3.6.1.9). Catalysed by NAD+ diphosphatase: nudC (IHV77_09215); nucleoside triphosphate diphosphatase: mazG.
- Nicotinate D-ribonucleotide <=> Nicotinate D-ribonucleoside. Nicotinate D-ribonucleotide + H2O <=> Nicotinate D-ribonucleoside + Orthophosphate (R03346, EC 3.1.3.5). Catalysed by 5'/3'-nucleotidase: surE; 5'-nucleotidase / UDP-sugar diphosphatase: IHV77_09670.
- Nicotinate D-ribonucleoside <=> Nicotinate. Nicotinate D-ribonucleoside + Orthophosphate <=> Nicotinate + alpha-D-Ribose 1-phosphate + H+ (R02295, EC 2.4.2.1). Catalysed by purine-nucleoside phosphorylase: deoD.
- NAD+ <=> NADP+. ATP + NAD+ <=> ADP + NADP+ (R00104, EC 2.7.1.23). Catalysed by NAD+ kinase: IHV77_02015.
- NAD+ <=> NADP+. NADPH + NAD+ + H+ <=> NADP+ + NADH + H+ (R13176, EC 7.1.1.1). Catalysed by proton-translocating NAD(P)+ transhydrogenase subunit alpha: pntA (IHV77_10770); proton-translocating NAD(P)+ transhydrogenase subunit beta: pntB (IHV77_10775).
- dGDP <=> dGTP. dGTP + Pyruvate <=> dGDP + Phosphoenolpyruvate (R01858, EC 2.7.1.40). Catalysed by pyruvate kinase: pyk.
- dGDP <=> dGMP. ATP + dGMP <=> ADP + dGDP (R02090, EC 2.7.4.8). Catalysed by guanylate kinase: gmk.
- dCDP <=> dCMP. ATP + dCMP <=> ADP + dCDP (R01665, EC 2.7.4.25). Catalysed by CMP/dCMP kinase: cmk.
- L-Alanine <=> D-Alanine (R00401, EC 5.1.1.1). Catalysed by alanine racemase: alr (IHV77_00965).
- Formate <=> CO2. Formate + NAD+ <=> H+ + CO2 + NADH (R00519, EC 1.17.1.9). Catalysed by formate dehydrogenase major subunit: fdnG (IHV77_02100); formate dehydrogenase iron-sulfur subunit: fdxH (IHV77_02105).
- Indole <=> L-Tryptophan. L-Tryptophan + H2O <=> Indole + Pyruvate + Ammonia (R00673, EC 4.1.99.1). Catalysed by tryptophanase: tnaA (IHV77_11575).
- Indole <=> L-Tryptophan. L-Serine + Indole <=> L-Tryptophan + H2O (R00674, EC 4.2.1.20). Catalysed by tryptophan synthase alpha chain: trpA; tryptophan synthase beta chain: trpB.
- Pyridoxal phosphate <=> Pyridoxamine phosphate. Pyridoxamine phosphate + H2O + Oxygen <=> Pyridoxal phosphate + Ammonia + Hydrogen peroxide (R00277, EC 1.4.3.5). Catalysed by pyridoxamine 5'-phosphate oxidase: pdxH.
- Pyridoxamine phosphate <=> Pyridoxamine. ATP + Pyridoxamine <=> ADP + Pyridoxamine phosphate (R02493, EC 2.7.1.35). Catalysed by pyridoxine kinase: pdxY.
- D-Gluconic acid <=> 6-Phospho-D-gluconate. ATP + D-Gluconic acid <=> ADP + 6-Phospho-D-gluconate (R01737, EC 2.7.1.12). Catalysed by gluconokinase: IHV77_01915.
- O-Phospho-L-serine <=> L-Cysteine. O-Phospho-L-serine + Hydrogen sulfide <=> L-Cysteine + Orthophosphate (R07274, EC 2.5.1.47). Catalysed by cysteine synthase: cysK.
- Thymidine <=> dTMP. ATP + Thymidine <=> ADP + dTMP (R01567, EC 2.7.1.21). Catalysed by thymidine kinase: IHV77_07970.
- dTTP <=> dTMP. dTTP + H2O <=> dTMP + Diphosphate (R11323, EC 3.6.1.9). Catalysed by nucleoside triphosphate diphosphatase: mazG.
- dTMP <=> Thymine. dTMP + H2O <=> Thymine + 2-Deoxy-D-ribose 1-phosphate (R12956, EC 3.2.2.10). Catalysed by pyrimidine/purine-5'-nucleotide nucleosidase: IHV77_11810.
- Thymidine <=> dTMP. dTMP + H2O <=> Thymidine + Orthophosphate (R01569, EC 3.1.3.5, 3.1.3.89). Catalysed by 5'/3'-nucleotidase: surE; 5'-deoxynucleotidase: yfbR; 5'-nucleotidase / UDP-sugar diphosphatase: IHV77_09670.
- 7,8-Diaminononanoate <=> 8-Amino-7-(carboxyamino)nonanoate. 7,8-Diaminononanoate + CO2 <=> 8-Amino-7-(carboxyamino)nonanoate (R12933, EC 6.3.3.3). Catalysed by dethiobiotin synthetase: bioD.
- Biotin <=> Biotinyl-5'-AMP. ATP + Biotin <=> Diphosphate + Biotinyl-5'-AMP (R01074, EC 6.3.4.15). Catalysed by BirA family transcriptional regulator, biotin operon repressor / biotin---[acetyl-CoA-carboxylase] ligase: birA (IHV77_10105).
- Biotinyl-5'-AMP <=> Holo-[carboxylase]. Biotinyl-5'-AMP + Apo-[carboxylase] <=> AMP + Holo-[carboxylase] (R05145, EC 6.3.4.15). Catalysed by BirA family transcriptional regulator, biotin operon repressor / biotin---[acetyl-CoA-carboxylase] ligase: birA.
- Urea <=> HCO3-. Urea + 2 H2O <=> HCO3- + 2 Ammonia (R13420, EC 3.5.1.5). Catalysed by urease subunit alpha: ureC (IHV77_11280); urease subunit beta: ureB (IHV77_11285); urease subunit gamma: ureA (IHV77_11290).
- HCO3- <=> CO2. HCO3- + H+ <=> CO2 + H2O (R10092, EC 4.2.1.1). Catalysed by carbonic anhydrase: can (IHV77_11500).
- Maltose <=> D-Glucose. Amylose + n D-Glucose <=> n Maltose (R05196, EC 2.4.1.25). Catalysed by 4-alpha-glucanotransferase: malQ.
- Tetrahydrobiopterin <=> 7,8-Dihydrobiopterin. Tetrahydrobiopterin + NADP+ <=> 7,8-Dihydrobiopterin + NADPH + H+ (R11765, EC 1.5.1.3). Catalysed by dihydrofolate reductase: folA.
- L-Ornithine <=> L-Proline. L-Ornithine <=> L-Proline + Ammonia (R00671, EC 4.3.1.12). Catalysed by ornithine cyclodeaminase: IHV77_05160.
- N-Acetylneuraminate <=> N-Acetyl-D-mannosamine. N-Acetylneuraminate <=> N-Acetyl-D-mannosamine + Pyruvate (R01811, EC 4.1.3.3). Catalysed by N-acetylneuraminate lyase: nanA (IHV77_03985).
- Trimethylamine <=> Trimethylamine N-oxide. Trimethylamine + 2 Ferricytochrome c + H2O <=> Trimethylamine N-oxide + 2 Ferrocytochrome c + 2 H+ (R02560, EC 1.7.2.3). Catalysed by trimethylamine-N-oxide reductase (cytochrome c): torA (IHV77_08725).
- Molybdoenzyme molybdenum cofactor <=> Guanylyl molybdenum cofactor. Molybdoenzyme molybdenum cofactor + GTP <=> Guanylyl molybdenum cofactor + Diphosphate (R11581, EC 2.7.7.77). Catalysed by molybdenum cofactor guanylyltransferase: mobA (IHV77_06555).
- 5-Oxoproline <=> L-Glutamate. ATP + 5-Oxoproline + 2 H2O <=> ADP + Orthophosphate + L-Glutamate (R00251, EC 3.5.2.9). Catalysed by 5-oxoprolinase (ATP-hydrolysing) subunit A: pxpA (IHV77_11145); 5-oxoprolinase (ATP-hydrolysing) subunit B: pxpB (IHV77_11135); 5-oxoprolinase (ATP-hydrolysing) subunit C: IHV77_11140.
- Propanoate <=> Propanoyl phosphate. ATP + Propanoate <=> ADP + Propanoyl phosphate (R01353, EC 2.7.2.1). Catalysed by acetate kinase: IHV77_02230.
- D-Tagatose 6-phosphate <=> D-Tagatose 1,6-bisphosphate. D-Tagatose 6-phosphate + ATP <=> D-Tagatose 1,6-bisphosphate + ADP (R03236, EC 2.7.1.11). Catalysed by 6-phosphofructokinase 1: pfkA.
- D-Tagatose 6-phosphate <=> D-Tagatose 1,6-bisphosphate. CTP + D-Tagatose 6-phosphate <=> CDP + D-Tagatose 1,6-bisphosphate (R03237, EC 2.7.1.11). Catalysed by 6-phosphofructokinase 1: pfkA.
- D-Tagatose 6-phosphate <=> D-Tagatose 1,6-bisphosphate. UTP + D-Tagatose 6-phosphate <=> UDP + D-Tagatose 1,6-bisphosphate (R03238, EC 2.7.1.11). Catalysed by 6-phosphofructokinase 1: pfkA.
- D-Tagatose 6-phosphate <=> D-Tagatose 1,6-bisphosphate. ITP + D-Tagatose 6-phosphate <=> IDP + D-Tagatose 1,6-bisphosphate (R03239, EC 2.7.1.11). Catalysed by 6-phosphofructokinase 1: pfkA.
- myo-Inositol 4-phosphate <=> myo-Inositol. myo-Inositol 4-phosphate + H2O <=> myo-Inositol + Orthophosphate (R01186, EC 3.1.3.25). Catalysed by myo-inositol-1(or 4)-monophosphatase: suhB.
- 4-Aminobutyraldehyde <=> 4-Aminobutanoate. 4-Aminobutyraldehyde + NADP+ + H2O <=> 4-Aminobutanoate + NADPH + H+ (R01986, EC 1.2.1.3). Catalysed by aldehyde dehydrogenase (NAD+): IHV77_05130.
- 4-Aminobutyraldehyde <=> 4-Aminobutanoate. 4-Aminobutyraldehyde + NAD+ + H2O <=> 4-Aminobutanoate + NADH + H+ (R02549, EC 1.2.1.3). Catalysed by aldehyde dehydrogenase (NAD+): IHV77_05130.
- 3,4-Dihydroxymandelaldehyde <=> 3,4-Dihydroxyphenylethyleneglycol. 3,4-Dihydroxyphenylethyleneglycol + NAD+ <=> 3,4-Dihydroxymandelaldehyde + NADH + H+ (R04880, EC 1.1.1.1). Catalysed by alcohol dehydrogenase: IHV77_08280; acetaldehyde dehydrogenase / alcohol dehydrogenase: adhE.
- L-Glutamate 5-semialdehyde <=> L-Glutamate. L-Glutamate 5-semialdehyde + NAD+ + H2O <=> L-Glutamate + NADH + H+ (R00245, EC 1.2.1.88). Catalysed by RHH-type transcriptional regulator, proline utilization regulon repressor / proline dehydrogenase / delta 1-pyrroline-5-carboxylate dehydrogenase: putA.
- 3'-Phosphoadenylyl sulfate <=> Adenylyl sulfate. 3'-Phosphoadenylyl sulfate + H2O <=> Adenylyl sulfate + Orthophosphate (R00508, EC 3.1.3.7). Catalysed by 3'(2'), 5'-bisphosphate nucleotidase: cysQ (IHV77_06750).
- Lactose <=> alpha-D-Glucose + D-Galactose. Lactose + H2O <=> alpha-D-Glucose + D-Galactose (R01678, EC 3.2.1.23). Catalysed by beta-galactosidase: IHV77_06620.
- Raffinose <=> Sucrose. Raffinose + H2O <=> D-Galactose + Sucrose (R01103, EC 3.2.1.22). Catalysed by alpha-galactosidase: IHV77_11025.
